One subsystem of AGORA2 Bacillus cereus BAG1X1 1, a genome-scale metabolic model of Bacillus cereus BAG1X1 1, version 2.01: 18 reactions and 22 genes.

1. 1-deoxy-D-xylulose 5-phosphate synthase, EC 4.1.3.37
   Glyceraldehyde 3-phosphate + proton + Pyruvate -> Carbon dioxide + 1-deoxy-D-xylulose 5-phosphate  (cytosol)
   Genes: 1053170.3.1377.peg

2. 1-deoxy-D-xylulose reductoisomerase, reversible, EC 1.1.1.267
   1-deoxy-D-xylulose 5-phosphate + proton + Nicotinamide adenine dinucleotide phosphate - reduced <-> 2-C-methyl-D-erythritol 4-phosphate + Nicotinamide adenine dinucleotide phosphate  (cytosol)
   Genes: (ICC_RS08650 or ICC_RS11170) or (WP_000790358.1 or WP_016080894.1)

3. 2-C-methyl-D-erythritol 4-phosphate cytidylyltransferase, EC 2.7.7.60
   2-C-methyl-D-erythritol 4-phosphate + CTP + proton -> 4-(cytidine 5-diphospho)-2-C-methyl-D-erythritol + Diphosphate  (cytosol)
   Genes: WP_016084031.1 or ICC_RS31480

4. 4-(cytidine 5-diphospho)-2-C-methyl-D-erythritol kinase, EC 2.7.1.148
   4-(cytidine 5-diphospho)-2-C-methyl-D-erythritol + ATP -> 2-phospho-4-(cytidine 5-diphospho)-2-C-methyl-D-erythritol + ADP + proton  (cytosol)
   Genes: ICC_RS00180

5. 2-C-methyl-D-erythritol 2,4-cyclodiphosphate synthase, EC 4.6.1.12
   2-phospho-4-(cytidine 5-diphospho)-2-C-methyl-D-erythritol -> 2-C-methyl-D-erythritol 2,4-cyclodiphosphate + CMP  (cytosol)
   Genes: ICC_RS31475 or WP_016084030.1

6. 2C-methyl-D-erythritol 2,4 cyclodiphosphate dehydratase, EC 1.17.7.1
   2-C-methyl-D-erythritol 2,4-cyclodiphosphate + Nicotinamide adenine dinucleotide - reduced -> 1-hydroxy-2-methyl-2-(E)-butenyl 4-diphosphate + Water + Nicotinamide adenine dinucleotide  (cytosol)
   Genes: ICC_RS06250

7. 1-hydroxy-2-methyl-2-(E)-butenyl 4-diphosphate reductase (dmpp), EC 1.17.1.2
   1-hydroxy-2-methyl-2-(E)-butenyl 4-diphosphate + proton + Nicotinamide adenine dinucleotide - reduced -> Dimethylallyl diphosphate + Water + Nicotinamide adenine dinucleotide  (cytosol)
   Genes: ICC_RS06205 or WP_016080265.1

8. 4-hydroxy-3-methylbut-2-enyl diphosphate reductase (NADP), reversible, EC 1.17.1.2
   1-hydroxy-2-methyl-2-(E)-butenyl 4-diphosphate + proton + Nicotinamide adenine dinucleotide phosphate - reduced <-> Dimethylallyl diphosphate + Water + Nicotinamide adenine dinucleotide phosphate  (cytosol)
   Genes: WP_016080265.1 or ICC_RS06205

9. dimethylallyl-diphosphate:leachianone-G 2-dimethylallyltransferase
   Dimethylallyl diphosphate + Leachianone G <-> Diphosphate + Sophoraflavanone G  (cytosol)
   Genes: ICC_RS09200

10. dimethylallyl-diphosphate:naringenin 8-dimethylallyltransferase
   Dimethylallyl diphosphate + Naringenin <-> Flavaprenin + Diphosphate  (cytosol)
   Genes: WP_016081044.1 or ICC_RS03360 or ICC_RS12060

11. 1-hydroxy-2-methyl-2-(E)-butenyl 4-diphosphate reductase (ipdp), EC 1.17.1.2
   1-hydroxy-2-methyl-2-(E)-butenyl 4-diphosphate + proton + Nicotinamide adenine dinucleotide - reduced -> Water + Isopentenyl diphosphate + Nicotinamide adenine dinucleotide  (cytosol)
   Genes: ICC_RS06205 or WP_016080265.1

12. geranylgeranyltranstransferase, EC 2.5.1.81
   2-trans,6-trans,10-trans-geranylgeranyl diphosphate(3-) + Isopentenyl diphosphate -> all-trans-Pentaprenyl diphosphate + Diphosphate  (cytosol)
   Genes: (WP_016082261.1 or ICC_RS19920) or (ICC_RS19930 or WP_016082262.1)

13. trans-pentaprenyltranstransferase, EC 2.5.1.90
   Isopentenyl diphosphate + all-trans-Pentaprenyl diphosphate -> all-trans-Hexaprenyl diphosphate + Diphosphate  (cytosol)
   Genes: (WP_016082261.1 or ICC_RS19920) or (WP_016082262.1 or ICC_RS19930)

14. trans-hexaprenyltranstransferase, EC 2.5.1.30
   all-trans-Hexaprenyl diphosphate + Isopentenyl diphosphate -> all-trans-Heptaprenyl diphosphate + Diphosphate  (cytosol)
   Genes: (ICC_RS19930 or WP_016082262.1) and (WP_016082261.1 or ICC_RS19920)

15. all-trans-Heptaprenyltransferase, EC 2.5.1.90
   all-trans-Heptaprenyl diphosphate + Isopentenyl diphosphate -> all-trans-Octaprenyl diphosphate + Diphosphate  (cytosol)

16. prenyl transferase, EC 2.5.1.30
   Farnesyl diphosphate + 4 Isopentenyl diphosphate -> all-trans-Heptaprenyl diphosphate + 4 Diphosphate  (cytosol)

17. isopentenyl-diphosphateNAD(P)+ oxidoreductase, EC 1.17.1.2
   1-hydroxy-2-methyl-2-(E)-butenyl 4-diphosphate + proton + Nicotinamide adenine dinucleotide phosphate - reduced -> Water + Isopentenyl diphosphate + Nicotinamide adenine dinucleotide phosphate  (cytosol)
   Genes: ICC_RS06205 or WP_016080265.1

18. S-prenyl-L-cysteine:oxygen oxidoreductase
   Water + O2 + Prenyl-L-cysteine -> L-cysteine + Hydrogen peroxide + Prenal  (cytosol)
   Genes: WP_001291883.1

Genes: ICC_RS00180, ICC_RS06205, WP_016080265.1, ICC_RS08650, ICC_RS11170, WP_000790358.1, WP_016080894.1, 1053170.3.1377.peg, WP_016082261.1, ICC_RS19920, ICC_RS19930, WP_016082262.1, ICC_RS09200, ICC_RS06250, ICC_RS31475, WP_016084030.1, WP_016084031.1, ICC_RS31480, WP_016081044.1, ICC_RS03360, ICC_RS12060, WP_001291883.1

Subsystem: Terpenoid backbone biosynthesis